One subsystem of AGORA2 Staphylococcus aureus subsp aureus CIG1612, a genome-scale metabolic model of Staphylococcus aureus subsp aureus CIG1612, version 2.01: 5 reactions and 5 genes.

reaction | equation | compartment | EC | gene rule | PMID
acetolactate decarboxylase | (S)-2-Acetolactate + proton => (R)-Acetoin + Carbon dioxide | cytosol | 4.1.1.5 | DH51_RS05985 or DH51_RS03855 | -
acetoin dehydrogenase complex | (R)-Acetoin + Coenzyme A + Nicotinamide adenine dinucleotide <=> Acetaldehyde + Acetyl-CoA + proton + Nicotinamide adenine dinucleotide - reduced | cytosol | 2.3.1.190 | - | -
R R butanediol dehydrogenase | R R 2 3 Butanediol + Nicotinamide adenine dinucleotide <=> (R)-Acetoin + proton + Nicotinamide adenine dinucleotide - reduced | cytosol | 1.1.1.4 | DH51_RS06860 | -
acyl-CoA dehydrogenase (butanoyl-CoA) | crotonoyl-CoA(4-) + proton + Nicotinamide adenine dinucleotide - reduced <=> Butanoyl-CoA + Nicotinamide adenine dinucleotide | cytosol | 1.3.8.1 | DH51_RS04265 or DH51_RS07470 | -
acyl-CoA dehydrogenase (hexanoyl-CoA) | proton + trans-Hex-2-enoyl-CoA + Nicotinamide adenine dinucleotide - reduced <=> Hexanoyl-CoA (n-C6:0CoA) + Nicotinamide adenine dinucleotide | cytosol | 1.3.8.1 | DH51_RS04265 or DH51_RS07470 | -

Subsystem: Butanoate metabolism